97138.0 (lanl/friendlyNets): Reactions with no subsystem (part 2 of 2)
Organism: Clostridium sp. MD294
204 reactions and 175 genes.

101. methionyl aminopeptidase (rxn12638_c0)
   gly-pro-L + H2O → Glycine + L-Proline  (cytosol)
   Genes: USF29972.1 or USF30275.1

102. lactate oxidation (rxn08792_c0), EC 1.1.2.3
   L-Lactate + Ubiquinone-8 → Ubiquinol-8 + Pyruvate  (cytosol)
   Genes: USF30636.1

103. UTP:pyruvate 2-O-phosphotransferase (rxn00460_c0), EC 2.7.1.40
   UTP + Pyruvate → UDP + Phosphoenolpyruvate + H+  (cytosol)
   Genes: USF29874.1

104. pyruvate ferredoxin oxidoreductase (rxn05938_c0), EC 1.2.7.1
   Reducedferredoxin + CO2 + Acetyl-CoA + H+ ⇌ Oxidizedferredoxin + CoA + Pyruvate  (cytosol)
   Genes: USF30019.1

105. CTP:pyruvate 2-O-phosphotransferase (rxn00411_c0), EC 2.7.1.40
   Pyruvate + CTP → Phosphoenolpyruvate + H+ + CDP  (cytosol)
   Genes: USF29874.1

106. anteisopentadecanoyl-lipoteichoic acid synthesis (n=24), linked, N-acetylglucosamine substituted (rxn10314_c0), EC 2.7.8.-
   Anteisopentadecanoyllipoteichoic acid (n=24), linked, unsubstituted + 24 UDP-N-acetylglucosamine ⇌ Anteisopentadecanoyllipoteichoic acid (n=24), linked, N-acetyl-D-glucosamine + 24 UDP  (cytosol)
   Genes: USF29353.1

107. stearoyl-1-acylglycerol-3-phosphate O-acyltransferase (rxn10213_c0), EC 2.3.1.51
   strcoa + 1-octadecanoyl-sn-glycerol 3-phosphate + H+ → 1,2-dioctadecanoyl-sn-glycerol 3-phosphate + CoA  (cytosol)
   Genes: USF30162.1

108. CDP-diacylglycerol synthetase (n-C18:0) (rxn08311_c0), EC 2.7.7.41
   CTP + 1,2-dioctadecanoyl-sn-glycerol 3-phosphate → CDP-1,2-dioctadecanoylglycerol + PPi + H+  (cytosol)
   Genes: USF30929.1

109. Phosphatidylserine syntase (n-C18:0) (rxn09210_c0), EC 2.7.8.8
   L-Serine + CDP-1,2-dioctadecanoylglycerol → CMP + 2 H+ + phosphatidylserine dioctadecanoyl  (cytosol)

110. Phosphatidylserine decarboxylase (n-C18:0) (rxn09202_c0), EC 4.1.1.65
   phosphatidylserine dioctadecanoyl + 2 H+ → CO2 + phosphatidylethanolamine dioctadecanoyl  (cytosol)

111. guanylate kinase (GMP:dATP) (rxn09562_c0)
   H+ + dATP + GMP ⇌ GDP + dADP  (cytosol)
   Genes: USF28751.1

112. 6-methyl-3-hydroxy-octanoyl-ACP hydro-lyase (rxn05365_c0), EC 4.2.1.0
   6-methyl-3-hydroxy-octanoyl-ACP ⇌ 6-methyl-trans-oct-2-enoyl-ACP + H2O  (cytosol)
   Genes: USF30651.1

113. RNA transcription (rxn13784_c0)
   → RNA transcription  (cytosol)
   Genes: (USF29783.1 or USF29782.1) and USF29303.1 and USF28720.1 and USF29007.1 and USF29472.1 and (USF30282.1 or USF30283.1) and (USF29783.1 or USF29782.1) and USF30547.1 and USF29471.1

114. murein D,D-carboxypeptidase (murein5p4p) (periplasm) (rxn08893_c0), EC 3.4.16.4
   two linked disacharide pentapeptide and tetrapeptide murein units (uncrosslinked, middle of chain) + H2O ⇌ D-Alanine + two linked disacharide tetrapeptide murein units (uncrosslinked, middle of chain)  (cytosol)
   Genes: USF31401.1 or USF30754.1 or USF30624.1 or USF30300.1

115. murein D,D-carboxypeptidase (murein5px4p) (periplasm) (rxn08890_c0), EC 3.4.16.4
   two disacharide linked murein units, pentapeptide crosslinked tetrapeptide (A2pm->D-ala) (middle of chain) + H2O ⇌ D-Alanine + two disacharide linked murein units, tetrapeptide corsslinked tetrapeptide (A2pm->D-ala) (middle of chain)  (cytosol)
   Genes: USF31401.1 or USF30754.1 or USF30624.1 or USF30300.1

116. D-alanine-poly(phosphoribitol) ligase (rxn10191_c0), EC 6.1.1.13
   45 ATP + 45 D-Alanine + Prenol-45n teichoic acid → Prenol-45n teichoic acid-alanine substituted + 45 PPi + 45 AMP + 90 H+  (cytosol)

117. stearoyl-lipoteichoic acid synthesis (n=24), unlinked, D-alanine substituted (rxn10318_c0)
   24 ATP + 24 D-Alanine + Stearoyllipoteichoic acid (n=24), linked, unsubstituted → 24 PPi + 24 AMP + 48 H+ + Stearoyllipoteichoic acid (n=24), linked, D-alanine substituted  (cytosol)

118. murein D,D-endopeptidase (murein4px4p) (periplasm) (rxn08895_c0)
   two disacharide linked murein units, tetrapeptide corsslinked tetrapeptide (A2pm->D-ala) (middle of chain) + H2O ⇌ two linked disacharide tetrapeptide murein units (uncrosslinked, middle of chain)  (cytosol)
   Genes: USF31401.1 or USF30754.1 or USF30624.1 or USF30300.1

119. 3-hydroxyacyl-[acyl-carrier-protein] dehydratase (n-C18:1) (rxn07980_c0), EC 4.2.1.61
   (R)-3-hydroxy-cis-vacc-11-enoyl-[acyl-carrier protein] ⇌ trans-3-cis-11-vacceoyl-[acyl-carrier protein] + H2O  (cytosol)
   Genes: USF30651.1

120. isotetradecanoyl-1-acylglycerol-3-phosphate O-acyltransferase (rxn10216_c0), EC 2.3.1.51
   fa1coa + 1-isotetradecanoyl-sn-glycerol 3-phosphate → CoA + H+ + 1,2-diisotetradecanoyl-sn-glycerol 3-phosphate  (cytosol)
   Genes: USF30162.1

121. isotetradecanoyl-phosphatidate cytidylyltransferase (rxn10222_c0), EC 2.7.7.41
   1,2-diisotetradecanoyl-sn-glycerol 3-phosphate + CTP → CDP-1,2-diisotetradecanoylglycerol + PPi + H+  (cytosol)
   Genes: USF30929.1

122. Ferrocytochrome-c:oxygen oxidoreductase (rxn00058_c0), EC 1.7.2.1, 1.9.3.1
   4 Cytochrome c2+ + O2 + 4 H+ → 4 Cytochrome c3+ + 2 H2O  (cytosol)
   Genes: USF30948.1

123. Acetyl-CoA:maltose O-acetyltransferase (rxn01133_c0), EC 2.3.1.79
   Acetyl-CoA + Maltose → Acetyl-maltose + CoA  (cytosol)
   Genes: USF31013.1

124. aminopeptidase (rxn12643_c0), EC 3.4.13.18
   Ala-Leu + H2O → L-Alanine + L-Leucine  (cytosol)
   Genes: USF29972.1 or USF30275.1

125. Protein biosynthesis (rxn13782_c0)
   → Protein biosynthesis  (cytosol)
   Genes: (USF30147.1 and USF29416.1 and USF29092.1 and USF29559.1 and USF30084.1 and USF29766.1 and USF30255.1 and USF29041.1 and USF30271.1 and USF30269.1 and USF30934.1 and USF29528.1 and USF30265.1 and USF30447.1 and USF30442.1 and USF30279.1 and USF30293.1 and (USF30017.1 or USF30455.1) and USF30259.1 and USF28723.1 and USF30446.1 and USF30256.1 and USF30251.1 and USF30457.1 and USF30292.1 and USF30252.1 and (USF31420.1 or USF28641.1) and USF30076.1 and USF29292.1 and USF30262.1 and USF30458.1 and USF29304.1 and USF31390.1 and USF30026.1 and USF30254.1 and USF30456.1 and USF30264.1 and USF28916.1 and USF30272.1 and USF29943.1 and USF30253.1 and USF30311.1 and USF29639.1 and USF30258.1 and USF28746.1 and USF28791.1 and USF30261.1 and USF28765.1 and USF29763.1 and USF30267.1 and USF29053.1 and USF30266.1 and USF29561.1 and USF30278.1 and USF29789.1 and USF30040.1 and USF30555.1 and USF30270.1 and USF30284.1 and USF30281.1 and USF28852.1 and USF28931.1 and USF28736.1 and USF29788.1 and USF30039.1 and USF30280.1 and USF30257.1 and USF29210.1 and USF30260.1 and USF29043.1 and USF30263.1) or USF29767.1 or USF29111.1 or USF29762.1

126. polyphosphate kinase (rxn09176_c0), EC 2.7.4.1
   ATP + Phosphate ⇌ ADP + PPi  (cytosol)
   Genes: USF31411.1 or USF28627.1 or USF28628.1 or USF28629.1

127. D-Mannitol-1-phosphate:NAD+ 5-oxidoreductase (rxn00546_c0), EC 1.1.1.17
   NAD + D-mannitol-1-phosphate ⇌ NADH + H+ + D-fructose-6-phosphate  (cytosol)
   Genes: USF29266.1

128. D-glucose-6-phosphate aldose-ketose-isomerase (rxn00558_c0), EC 5.3.1.9
   D-glucose-6-phosphate ⇌ D-fructose-6-phosphate  (cytosol)
   Genes: USF28990.1

129. N-Acetyl-D-glucosamine(anhydrous)N-Acetylmuramyl-tripeptide amidase (rxn08073_c0)
   N-Acetyl-D-glucosamine(anhydrous)N-Acetylmuramyl-tripeptide + H2O ⇌ L-alanine-D-glutamate-meso-2,6-diaminoheptanedioate + N-Acetyl-D-glucosamine(anhydrous)N-Acetylmuramic acid  (cytosol)
   Genes: USF29564.1 or USF31169.1 or USF29908.1 or USF30537.1 or USF29467.1 or USF30868.1 or USF30386.1 or USF28851.1

130. anhydrous-N-Acetylmuramyl-tripeptide amidase (rxn08123_c0)
   1,6-anhydrous-N-Acetylmuramyl-tripeptide + H2O ⇌ 1,6-anhydrous-N-Acetylmuramate + L-alanine-D-glutamate-meso-2,6-diaminoheptanedioate  (cytosol)
   Genes: USF29564.1 or USF31169.1 or USF29908.1 or USF30537.1 or USF29467.1 or USF30868.1 or USF30386.1 or USF28851.1

131. anhydrous-N-Acetylmuramyl-tetrapeptide amidase (rxn08124_c0)
   1,6-anhydrous-N-Acetylmuramyl-tetrapeptide + H2O ⇌ L-alanine-D-glutamate-meso-2,6-diaminoheptanedioate-D-alanine + 1,6-anhydrous-N-Acetylmuramate  (cytosol)
   Genes: USF29564.1 or USF31169.1 or USF29908.1 or USF30537.1 or USF29467.1 or USF30868.1 or USF30386.1 or USF28851.1

132. N-Acetyl-D-glucosamine(anhydrous)N-Acetylmuramyl-tetrapeptide amidase (rxn08076_c0)
   N-Acetyl-D-glucosamine(anhydrous)N-Acetylmuramyl-tetrapeptide + H2O ⇌ L-alanine-D-glutamate-meso-2,6-diaminoheptanedioate-D-alanine + N-Acetyl-D-glucosamine(anhydrous)N-Acetylmuramic acid  (cytosol)
   Genes: USF29564.1 or USF31169.1 or USF29908.1 or USF30537.1 or USF29467.1 or USF30868.1 or USF30386.1 or USF28851.1

133. Lysophospholipase L2 (2-acylglycerophosphoglycerol, n-C14:1) (rxn08847_c0), EC 3.1.1.5
   2-Acyl-sn-glycero-3-phosphoglycerol tetradec-7-enoyl + H2O → H+ + Glycerophosphoglycerol + tetradecenoate  (cytosol)
   Genes: USF29406.1

134. anteisoheptadecanoyl-1-acylglycerol-3-phosphate O-acyltransferase (rxn10215_c0), EC 2.3.1.51
   fa12coa + 1-anteisoheptadecanoyl-sn-glycerol 3-phosphate → 1,2-dianteisoheptadecanoyl-sn-glycerol 3-phosphate + CoA + H+  (cytosol)
   Genes: USF30162.1

135. anteisoheptadecanoyl-phosphatidate cytidylyltransferase (rxn10221_c0), EC 2.7.7.41
   CTP + 1,2-dianteisoheptadecanoyl-sn-glycerol 3-phosphate → CDP-1,2-dianteisoheptadecanoylglycerol + PPi + H+  (cytosol)
   Genes: USF30929.1

136. ATP:D-fructose 6-phosphotransferase (rxn00547_c0), EC 2.7.1.1, 2.7.1.4
   D-Fructose + ATP → ADP + H+ + D-fructose-6-phosphate  (cytosol)
   Genes: USF30181.1

137. Arbutin 6-phosphate glucohydrolase (rxn08025_c0), EC 3.2.1.86
   H2O + Arbutin-6P ⇌ D-glucose-6-phosphate + Quinol  (cytosol)
   Genes: USF31247.1 or USF30397.1 or USF31336.1

138. 1-octadec-7-enoyl-sn-glycerol 3-phosphate O-acyltransferase (n-C18:1) (rxn08089_c0), EC 2.3.1.51
   Octadecenoyl-ACP + H+ + 1-octadec-11-enoyl-sn-glycerol 3-phosphate → 1,2-dioctadec-11-enoyl-sn-glycerol 3-phosphate + ACP  (cytosol)
   Genes: USF30162.1 or USF28786.1

139. CDP-diacylglycerol synthetase (n-C18:1) (rxn08312_c0), EC 2.7.7.41
   CTP + 1,2-dioctadec-11-enoyl-sn-glycerol 3-phosphate → PPi + H+ + CDP-1,2-dioctadec-11-enoylglycerol  (cytosol)
   Genes: USF30929.1

140. 13-methyl-3-hydroxy-tetra-decanoyl-ACP hydro-lyase (rxn05402_c0), EC 4.2.1.0
   13-methyl-3-hydroxy-tetra-decanoyl-ACP ⇌ 13-methyl-trans-tetra-dec-2-enoyl-ACP + H2O  (cytosol)
   Genes: USF30651.1

141. 6-phospho-beta-glucosidase (rxn09992_c0)
   H2O + Salicin-6P → D-glucose-6-phosphate + Saligenin  (cytosol)
   Genes: USF31247.1 or USF30397.1 or USF31336.1

142. 3-hydroxyacyl-[acyl-carrier-protein] dehydratase (n-C18:0) (rxn07979_c0), EC 4.2.1.61
   R-3-Hydroxyoctadecanoyl-acyl-carrierprotein- ⇌ trans-octadec-2-enoyl-[acyl-carrier protein] + H2O  (cytosol)
   Genes: USF30651.1

143. 3-Oxooctodecanoyl-ACP:malonyl-[acyl-carrier-protein] C-acyltransferase (decarboxylating) (rxn05460_c0), EC 2.3.1.0
   hexadecanoyl-acp + Malonyl-acyl-carrierprotein- → CO2 + ACP + 3-Oxooctodecanoyl-ACP  (cytosol)
   Genes: USF30649.1

144. 3-Hydroxyoctodecanoyl-ACP:NADP+ oxidoreductase (rxn05461_c0), EC 1.1.1.0
   3-Oxooctodecanoyl-ACP + NADPH + H+ ⇌ 3-Hydroxyoctodecanoyl-ACP + NADP  (cytosol)
   Genes: USF30648.1

145. trans-Octodec-2-enoyl-ACP hydro-lyase (rxn05462_c0), EC 4.2.1.0
   3-Hydroxyoctodecanoyl-ACP ⇌ trans-Octodec-2-enoyl-ACP + H2O  (cytosol)
   Genes: USF30651.1

146. isopentadecanoyl-lipoteichoic acid synthesis (n=24), linked, N-acetylglucosamine substituted (rxn10313_c0), EC 2.7.8.-
   Isopentadecanoyllipoteichoic acid (n=24), linked, unsubstituted + 24 UDP-N-acetylglucosamine ⇌ Isopentadecanoyllipoteichoic acid (n=24), linked, N-acetyl-D-glucosamine + 24 UDP  (cytosol)
   Genes: USF29353.1

147. isohexadecanoyl-1-acylglycerol-3-phosphate O-acyltransferase (rxn10219_c0), EC 2.3.1.51
   fa6coa + 1-isohexadecanoyl-sn-glycerol 3-phosphate → CoA + H+ + 1,2-diisohexadecanoyl-sn-glycerol 3-phosphate  (cytosol)
   Genes: USF30162.1

148. isohexadecanoyl-phosphatidate cytidylyltransferase (rxn10225_c0), EC 2.7.7.41
   1,2-diisohexadecanoyl-sn-glycerol 3-phosphate + CTP → CDP-1,2-diisohexadecanoylglycerol + PPi + H+  (cytosol)
   Genes: USF30929.1

149. L-Lactate dehydrogenase (menaquinone) (rxn08793_c0), EC 1.1.2.3
   Menaquinone 8 + L-Lactate → Menaquinol 8 + Pyruvate  (cytosol)
   Genes: USF30636.1

150. 9-methyl-3-hydroxy-decanoyl-ACP hydro-lyase (rxn05394_c0), EC 4.2.1.0
   9-methyl-3-hydroxy-decanoyl-ACP ⇌ 9-methyl-trans-dec-2-enoyl-ACP + H2O  (cytosol)
   Genes: USF30651.1

151. Lysophospholipase L2 (2-acylglycerophosphoethanolamine, n-C14:1) (rxn08840_c0), EC 3.1.1.5
   2-Acyl-sn-glycero-3-phosphoethanolamine tetradec-7-enoyl + H2O → H+ + Glycerophosphoethanolamine + tetradecenoate  (cytosol)
   Genes: USF29406.1

152. ATP:5-dehydro-2-deoxy-D-gluconate 6-phosphotransferase (rxn03932_c0)
   ATP + DKH → ADP + H+ + DKHP  (cytosol)
   Genes: USF31073.1

153. 1-octadecanoyl-sn-glycerol 3-phosphate O-acyltransferase (n-C18:0) (rxn08088_c0), EC 2.3.1.51
   Octadecanoyl-ACP + 2 H+ + 1-octadecanoyl-sn-glycerol 3-phosphate → ACP + 1,2-dioctadecanoyl-sn-glycerol 3-phosphate  (cytosol)
   Genes: USF30162.1

154. anteisopentadecanoyl-1-acylglycerol-3-phosphate O-acyltransferase (rxn10218_c0), EC 2.3.1.51
   fa4coa + 1-anteisopentadecanoyl-sn-glycerol 3-phosphate → CoA + H+ + 1,2-dianteisopentadecanoyl-sn-glycerol 3-phosphate  (cytosol)
   Genes: USF30162.1

155. anteisopentadecanoyl-phosphatidate cytidylyltransferase (rxn10224_c0), EC 2.7.7.41
   1,2-dianteisopentadecanoyl-sn-glycerol 3-phosphate + CTP → PPi + H+ + CDP-1,2-dianteisopentadecanoylglycerol  (cytosol)
   Genes: USF30929.1

156. PPTT (rxn03892_c0), EC 2.5.1.-, 2.5.1.33
   Isopentenyldiphosphate + pendp → PPi + H+ + all-trans-Hexaprenyl diphosphate  (cytosol)
   Genes: USF29214.1

157. trans-hexaprenyltranstransferase (rxn03891_c0), EC 2.5.1.-, 2.5.1.30
   Isopentenyldiphosphate + all-trans-Hexaprenyl diphosphate → all-trans-Heptaprenyl diphosphate + PPi + H+  (cytosol)
   Genes: USF29214.1

158. rxn12008 (rxn12008_c0), EC 2.5.1.-
   Isopentenyldiphosphate + all-trans-Heptaprenyl diphosphate → Farnesylfarnesylgeraniol + PPi + H+  (cytosol)

159. Lysophospholipase L1 (2-acylglycerophosphoethanolamine, n-C18:0) (periplasm) (rxn08808_c0), EC 3.1.1.5
   H2O + H+ + L-2-Lysophosphatidylethanolamine → Glycerophosphoethanolamine + ocdca  (cytosol)
   Genes: USF29406.1

160. isopentadecanoyl-1-acylglycerol-3-phosphate O-acyltransferase (rxn10217_c0), EC 2.3.1.51
   fa3coa + 1-isopentadecanoyl-sn-glycerol 3-phosphate → 1,2-diisopentadecanoyl-sn-glycerol 3-phosphate + CoA + H+  (cytosol)
   Genes: USF30162.1

161. isopentadecanoyl-phosphatidate cytidylyltransferase (rxn10223_c0), EC 2.7.7.41
   CTP + 1,2-diisopentadecanoyl-sn-glycerol 3-phosphate → PPi + H+ + CDP-1,2-diisopentadecanoylglycerol  (cytosol)
   Genes: USF30929.1

162. isohexadecanoyl-lipoteichoic acid synthesis (n=24), linked, N-acetylglucosamine substituted (rxn10315_c0), EC 2.7.8.-
   Isohexadecanoyllipoteichoic acid (n=24), linked, unsubstituted + 24 UDP-N-acetylglucosamine ⇌ Isohexadecanoyllipoteichoic acid (n=24), linked, N-acetyl-D-glucosamine + 24 UDP  (cytosol)
   Genes: USF29353.1

163. Lysophospholipase L2 (2-acylglycerophosphotidate, n-C14:1) (rxn08819_c0), EC 3.1.1.5
   2-tetradec-7-enoyl-sn-glycerol 3-phosphate + H2O → 2 H+ + Glycerol-3-phosphate + tetradecenoate  (cytosol)
   Genes: USF29406.1

164. murein D,D-endopeptidase (murein4px4px4p) (periplasm) (rxn08898_c0)
   three disacharide linked murein units (tetrapeptide crosslinked tetrapeptide (A2pm->D-ala) & tetrapeptide corsslinked tetrapeptide (A2pm->D-ala)) (middle of chain) + H2O ⇌ three disacharide linked murein units (tetrapeptide crosslinked tetrapeptide (A2pm->D-ala), one uncrosslinked tetrapaptide) (middle of chain)  (cytosol)
   Genes: USF31401.1 or USF30754.1 or USF30624.1 or USF30300.1

165. myristoyl-1-acylglycerol-3-phosphate O-acyltransferase (rxn10212_c0), EC 2.3.1.51
   Myristoyl-CoA + H+ + 1-tetradecanoyl-sn-glycerol 3-phosphate → CoA + 1,2-ditetradecanoyl-sn-glycerol 3-phosphate  (cytosol)
   Genes: USF30162.1

166. 6-phospho-beta-D-glucosyl-(1->4)-D-glucose 6-phosphoglucohydrolase (rxn00608_c0), EC 3.2.1.86
   cellobiose 6-phoshate + H2O → D-Glucose + D-glucose-6-phosphate  (cytosol)
   Genes: USF31247.1 or USF30397.1 or USF31336.1

167. Amylomaltase (maltohexaose) (rxn08129_c0), EC 2.4.1.25
   Maltose + Maltohexaose ⇌ Maltoheptaose + D-Glucose  (cytosol)
   Genes: USF29578.1 or USF30974.1

168. Maltodextrin phosphorylase (maltohexaose) (rxn08942_c0)
   Phosphate + Maltohexaose ⇌ Glucose-1-phosphate + Maltopentaose  (cytosol)
   Genes: USF28921.1

169. Maltodextrin phosphorylase (maltopentaose) (rxn08941_c0)
   Maltopentaose + Phosphate ⇌ Glucose-1-phosphate + Maltotetraose  (cytosol)
   Genes: USF28921.1

170. 1,4-alpha-glucan-branching enzyme (rxn05740_c0)
   Phosphate + Glycogen ⇌ Glucose-1-phosphate + glycogen(n-1)  (cytosol)
   Genes: USF28921.1

171. glycogen synthase (ADPGlc) (rxn08615_c0), EC 2.4.1.21
   glycogen(n-1) + ADPglucose ⇌ Glycogen + ADP  (cytosol)
   Genes: USF29732.1

172. 3-hydroxyacyl-[acyl-carrier-protein] dehydratase (n-C14:1) (rxn07977_c0), EC 4.2.1.61
   (R)-3-hydroxy-cis-myristol-7-eoyl-[acyl-carrier protein] ⇌ trans-3-cis-7-myristoleoyl-[acyl-carrier protein] + H2O  (cytosol)
   Genes: USF30651.1

173. myristoyl-lipoteichoic acid synthesis (n=24), linked, N-acetylglucosamine substituted (rxn10308_c0), EC 2.7.8.-
   Myristoyllipoteichoic acid (n=24), linked, unsubstituted + 24 UDP-N-acetylglucosamine ⇌ Myristoyllipoteichoic acid (n=24), linked, N-acetyl-D-glucosamine + 24 UDP  (cytosol)
   Genes: USF29353.1

174. Cobalt-precorrin-2 C(20)-methyltransferase (rxn04046_c0), EC 2.1.1.151
   S-Adenosyl-L-methionine + 2 H+ + Cobalt-precorrin 2 ⇌ S-Adenosyl-homocysteine + Cobalt-precorrin 3  (cytosol)
   Genes: USF30638.1

175. isotetradecanoyl-lipoteichoic acid synthesis (n=24), linked, N-acetylglucosamine substituted (rxn10312_c0), EC 2.7.8.-
   Isotetradecanoyllipoteichoic acid (n=24), linked, unsubstituted + 24 UDP-N-acetylglucosamine ⇌ Isotetradecanoyllipoteichoic acid (n=24), linked, N-acetyl-D-glucosamine + 24 UDP  (cytosol)
   Genes: USF29353.1

176. polyphosphate kinase (rxn00104_c0), EC 2.7.4.1
   ATP + PPi + H+ ⇌ ADP + Triphosphate  (cytosol)
   Genes: USF31411.1 or USF28627.1 or USF28628.1 or USF28629.1

177. adenylate kinase (Inorganic triphosphate) (rxn10052_c0)
   AMP + Triphosphate ⇌ ADP + PPi  (cytosol)
   Genes: USF30274.1

178. rxn42230_c0, EC 2.5.1.17
   Reduced-Flavoproteins + 2 Cbi(II) + 2 ATP ⇌ Oxidized-Flavoproteins + 3 H+ + 2 Triphosphate + 2 Adenosyl cobinamide  (cytosol)
   Genes: USF28630.1 or USF31412.1 or USF28712.1

179. Nucleoside triphosphate pyrophosphorylase (dttp) (rxn09014_c0), EC 3.6.1.-
   H2O + TTP → PPi + 2 H+ + dTMP  (cytosol)
   Genes: USF28945.1

180. (S)-2-Aceto-2-hydroxybutanoate pyruvate-lyase (carboxylating) (rxn03194_c0), EC 2.2.1.6
   2-Oxobutyrate + 2-Hydroxyethyl-ThPP ⇌ TPP + 2-Aceto-2-hydroxybutanoate  (cytosol)
   Genes: (USF29375.1 or USF29363.1) and (USF29374.1 or USF29362.1)

181. 4-(phosphonooxy)threonine:NAD oxidoreductase (rxn11663_c0), EC 1.1.1.262
   NAD + 4-(Phosphonooxy)-threonine → 3-Amino-2-oxopropyl phosphate + NADH + CO2  (cytosol)
   Genes: USF30992.1

182. rxn04132 (rxn04132_c0)
   5-Hydroxyisourate + H2O → CO2 + H+ + (R)-Allantoin  (cytosol)

183. rxn04133 (rxn04133_c0)
   H2O + 5-Hydroxyisourate → CO2 + H+ + Allantoin  (cytosol)

184. RXN-13329 (rxn23589_c0)
   Glyoxalate + NH3 → Iminoglycine + H2O  (cytosol)

185. O-Succinylbenzoyl-CoA 1,4-dihydroxy-2-naphthoate-lyase (rxn02898_c0), EC 4.1.3.36
   Succinylbenzoyl-CoA → CoA + 1-4-Dihydroxy-2-naphthoate  (cytosol)

186. TECA4S (rxn10197_c0)
   30 UDP-N-acetyl-D-galactosamine + H2O + 30 UDP-glucose → 30 UDP + 30 H+ + 30 UMP + tcam  (cytosol)

187. stearoyl-UDP-glucosyltransferase (monoglucosyl) (rxn10282_c0)
   1,2-Diacyl-sn-glycerol dioctadecanoyl + UDP-glucose → Monoglucosyl-1,2 distearoylglycerol + UDP  (cytosol)

188. stearoyl-UDP-glucosyltransferase (diglucosyl) (rxn10273_c0)
   UDP-glucose + Monoglucosyl-1,2 distearoylglycerol → UDP + Diglucosyl-1,2 distearoylglycerol  (cytosol)

189. stearoyl-lipoteichoic acid synthesis (n=24), linked, unsubstituted (rxn10291_c0), EC 2.7.8.12
   24 CDPglycerol + Diglucosyl-1,2 distearoylglycerol → 24 CMP + 24 H+ + Stearoyllipoteichoic acid (n=24), linked, unsubstituted  (cytosol)

190. stearoyl-lipoteichoic acid synthesis (n=24), linked, N-acetylglucosamine substituted (rxn10309_c0), EC 2.7.8.-
   Stearoyllipoteichoic acid (n=24), linked, unsubstituted + 24 UDP-N-acetylglucosamine ⇌ Stearoyllipoteichoic acid (n=24), linked, N-acetyl-D-glucosamine + 24 UDP  (cytosol)
   Genes: USF29353.1

191. stearoyl-lipoteichoic acid synthesis (n=24), linked, glucose substituted (rxn10300_c0), EC 2.4.1.52
   24 UDP-glucose + Stearoyllipoteichoic acid (n=24), linked, unsubstituted → 24 UDP + Stearoyllipoteichoic acid (n=24), linked, glucose substituted  (cytosol)

192. fumarate reductase (rxn08528_c0), EC 1.3.99.1
   Fumarate + 2-Demethylmenaquinol 8 → Succinate + 2-Demethylmenaquinone 8  (cytosol)

193. diacylglycerol kinase (n-C18:0) (rxn08299_c0), EC 2.7.1.107
   ATP + 1,2-Diacyl-sn-glycerol dioctadecanoyl → ADP + 1,2-dioctadecanoyl-sn-glycerol 3-phosphate  (cytosol)

194. Adenosine 3',5'-bisphosphate 3'-phosphohydrolase (rxn00137_c0), EC 3.1.3.7
   H2O + Adenosine 3-5-bisphosphate → Phosphate + AMP  (cytosol)

195. CDP-glycerol:poly(glycerophosphate) glycerophosphotransferase (rxn10192_c0), EC 2.7.8.12
   45 CDPglycerol + N-Acetyl-beta-D-mannosaminyl-1,4-N-acetyl-D- glucosaminyldiphosphoundecaprenol → 45 CMP + 45 H+ + Prenol-45n teichoic acid  (cytosol)

196. Poly(glycerol-phosphate) alpha-glucosyltransferase (rxn10193_c0), EC 2.4.1.52
   Prenol-45n teichoic acid + 45 UDP-glucose → 45 UDP + Prenol-45n teichoic acid-glucose substituted  (cytosol)

197. 3-oxoacyl-[acyl-carrier-protein] reductase (rxn12943_c0)
   NADPH + H+ + 3-oxotetradecanoyl-acp → 3-hydroxytetradecanoyl-acp + NADP  (cytosol)

198. 3-hydroxyacyl-[acyl-carrier-protein] dehydrase (rxn12934_c0)
   3-hydroxytetradecanoyl-acp → H2O + (2E)-Tetradecenoyl-[acp]  (cytosol)

199. CYSTATHIONASE-RXN (rxn19346_c0)
   H2O + (2R)-2-azaniumyl-4-{[(2R)-2-azaniumyl-2-carboxylatoethyl]sulfanyl}butanoate → L-Cysteine + L-Homoserine  (cytosol)

200. 4-amino-2-methyl-5-phosphomethylpyrimidine synthetase (rxn10095_c0)
   H2O + AIR → 2 Formate + 4 H+ + 4-Amino-5-phosphomethyl-2-methylpyrimidine  (cytosol)

201. O3-acetyl-L-serine:thiosulfate 2-amino-2-carboxyethyltransferase (reducing, L-cysteine-forming) (rxn05733_c0), EC 2.5.1.47, 2.5.1.49
   H2S2O3 + O-Acetyl-L-serine + trdrd → Acetate + Sulfite + H+ + L-Cysteine + trdox  (cytosol)
   Genes: USF29340.1

202. peptide-methionine:thioredoxin-disulfide S-oxidoreductase (rxn07438_c0), EC 1.8.4.12
   Peptide-L-methionine + H2O + trdox ⇌ Peptide-L-methionine (R)-S-oxide + trdrd  (cytosol)
   Genes: USF29052.1

203. biotin-carboxyl-carrier-protein:carbon-dioxide ligase (ADP-forming) (rxn06672_c0), EC 6.3.4.14
   H2CO3 + Holo-[carboxylase] + ATP → Carboxybiotin-carboxyl-carrier protein + ADP + Phosphate + H+  (cytosol)
   Genes: USF30650.1 and USF29106.1 and USF30652.1

204. Acetyl-CoA:carbon-dioxide ligase (ADP-forming) (rxn06673_c0), EC 6.4.1.2
   Acetyl-CoA + Carboxybiotin-carboxyl-carrier protein → Malonyl-CoA + Holo-[carboxylase]  (cytosol)
   Genes: USF30654.1 and USF30653.1